Pyrimidine metabolism - Clostridioides difficile 630Derm
KEGG pathway pdf00240
Organism: Clostridioides difficile 630Derm (Prokaryotes > Bacteria > Clostridia > Clostridioides)
Genes are placed on KEGG's reference pathway by orthology. The organism may not use every step.
Class: Metabolism > Nucleotide metabolism

## De novo pyrimidine biosynthesis, glutamine (+ PRPP) => UMP (module M00051, partly present)
1) L-Glutamine => Carbamoyl phosphate. 2 ATP + L-Glutamine + HCO3- + H2O <=> 2 ADP + Orthophosphate + L-Glutamate + Carbamoyl phosphate (R00575, EC 6.3.5.5). Catalysed by carbamoyl-phosphate synthase large subunit: carB1 (CD630DERM_35880), carB2 (CD630DERM_35900); carbamoyl-phosphate synthase small subunit: carA (CD630DERM_35890), carA1 (CD630DERM_35910).
2) Carbamoyl phosphate => N-Carbamoyl-L-aspartate. Carbamoyl phosphate + L-Aspartate <=> Orthophosphate + N-Carbamoyl-L-aspartate (R01397, EC 2.1.3.2). Catalysed by aspartate carbamoyltransferase catalytic subunit: pyrB (CD630DERM_01840).
3) N-Carbamoyl-L-aspartate <=> (S)-Dihydroorotate. (S)-Dihydroorotate + H2O <=> N-Carbamoyl-L-aspartate (R01993, EC 3.5.2.3). Catalysed by dihydroorotase: pyrC (CD630DERM_15260), CD630DERM_36430.
4) (S)-Dihydroorotate <=> Orotate. (S)-Dihydroorotate + Fumarate <=> Orotate + Succinate (R01867, EC 1.3.98.1). Catalysed by dihydroorotate dehydrogenase (fumarate): pyrD1 (CD630DERM_20770). Alternatively: (S)-Dihydroorotate + NAD+ <=> Orotate + H+ + NADH (R01869, EC 1.3.1.14). Catalysed by dihydroorotate dehydrogenase electron transfer subunit: pyrK (CD630DERM_01850); dihydroorotate dehydrogenase (NAD+) catalytic subunit: pyrD (CD630DERM_01860).
5) Orotate + 5-Phospho-alpha-D-ribose 1-diphosphate <=> Orotidine 5'-phosphate. Orotidine 5'-phosphate + Diphosphate <=> Orotate + 5-Phospho-alpha-D-ribose 1-diphosphate (R01870, EC 2.4.2.10). Catalysed by orotate phosphoribosyltransferase: pyrE (CD630DERM_01870).
6) Orotidine 5'-phosphate => UMP. Orotidine 5'-phosphate <=> UMP + CO2 (R00965, EC 4.1.1.23). Catalysed by orotidine-5'-phosphate decarboxylase: pyrF (CD630DERM_35920).

## Pyrimidine deoxyribonucleotide biosynthesis, UDP => dTTP (module M00938, partly present)
1) UDP => dUDP. dUDP + Thioredoxin disulfide + H2O <=> Thioredoxin + UDP (R02018, EC 1.17.4.1). Catalysed by ribonucleoside-diphosphate reductase alpha chain: nrdE (CD630DERM_29950), CD630DERM_12610; ribonucleoside-diphosphate reductase beta chain: nrdF (CD630DERM_29940).
2) dUDP <=> dUTP. Reaction R02331. No gene is listed for this step.
3) dUTP => dUMP. dUTP + H2O <=> dUMP + Diphosphate (R02100, EC 3.6.1.23). Catalysed by dUTP diphosphatase: dut (CD630DERM_24030).
4) dUMP => dTMP. 5,10-Methylenetetrahydrofolate + dUMP + NADPH + H+ <=> Tetrahydrofolate + dTMP + NADP+ (R06613, EC 2.1.1.148). Catalysed by thymidylate synthase (FAD): thyX (CD630DERM_00540).
5) dTMP => dTDP. ATP + dTMP <=> ADP + dTDP (R02094, EC 2.7.4.9). Catalysed by dTMP kinase: tmk (CD630DERM_35500).
6) dTDP <=> dTTP. Reaction R02093. No gene is listed for this step.

## Further reactions
5,6-Dihydrouracil <=> 3-Ureidopropionate. 5,6-Dihydrouracil + H2O <=> 3-Ureidopropionate (R02269, EC 3.5.2.2). Catalysed by dihydropyrimidinase: CD630DERM_31780, CD630DERM_20830.
(R)-5,6-Dihydrothymine <=> (R)-3-Ureidoisobutyrate. (R)-5,6-Dihydrothymine + H2O <=> (R)-3-Ureidoisobutyrate (R03055, EC 3.5.2.2). Catalysed by dihydropyrimidinase: CD630DERM_31780, CD630DERM_20830.
UMP <=> UDP. ATP + UMP <=> ADP + UDP (R00158, EC 2.7.4.22). Catalysed by uridylate kinase: pyrH (CD630DERM_21380).
Uracil => UMP. UMP + Diphosphate <=> Uracil + 5-Phospho-alpha-D-ribose 1-diphosphate (R00966, EC 2.4.2.9). Catalysed by uracil phosphoribosyltransferase: upp (CD630DERM_34790); pyrimidine operon attenuation protein / uracil phosphoribosyltransferase: pyrR (CD630DERM_25950).
UMP => Uridine. UMP + H2O <=> Uridine + Orthophosphate (R00963, EC 3.1.3.5). Catalysed by 5'-nucleotidase / UDP-sugar diphosphatase: CD630DERM_25370.
Uridine => UMP. ATP + Uridine <=> ADP + UMP (R00964, EC 2.7.1.48). Catalysed by uridine kinase: CD630DERM_05570.
Uridine => UMP. UTP + Uridine <=> UDP + UMP (R00967). Catalysed by uridine kinase: CD630DERM_05570.
Uridine => UMP. GTP + Uridine <=> GDP + UMP (R00968, EC 2.7.1.48). Catalysed by uridine kinase: CD630DERM_05570.
Uridine => UMP. ITP + Uridine <=> IDP + UMP (R00970). Catalysed by uridine kinase: CD630DERM_05570.
Uridine <=> Uracil. Uridine + Orthophosphate <=> Uracil + alpha-D-Ribose 1-phosphate (R01876, EC 2.4.2.2). Catalysed by pyrimidine-nucleoside phosphorylase: pdp (CD630DERM_12250); purine/pyrimidine-nucleoside phosphorylase: CD630DERM_16600.
Uridine => UMP. dGTP + Uridine <=> dGDP + UMP (R01880). Catalysed by uridine kinase: CD630DERM_05570.
Uridine => UMP. dTTP + Uridine <=> dTDP + UMP (R02097). Catalysed by uridine kinase: CD630DERM_05570.
Uridine => UMP. dCTP + Uridine <=> dCDP + UMP (R02327). Catalysed by uridine kinase: CD630DERM_05570.
Uridine => UMP. dUTP + Uridine <=> dUDP + UMP (R02332). Catalysed by uridine kinase: CD630DERM_05570.
dUMP => dUDP. ATP + dUMP <=> ADP + dUDP (R02098, EC 2.7.4.9). Catalysed by dTMP kinase: tmk.
dUMP => Deoxyuridine. dUMP + H2O <=> Deoxyuridine + Orthophosphate (R02102, EC 3.1.3.5). Catalysed by 5'-nucleotidase / UDP-sugar diphosphatase: CD630DERM_25370.
Deoxyuridine <=> Uracil. Deoxyuridine + Orthophosphate <=> Uracil + 2-Deoxy-D-ribose 1-phosphate (R02484, EC 2.4.2.2). Catalysed by pyrimidine-nucleoside phosphorylase: pdp.
dTMP => Thymidine. dTMP + H2O <=> Thymidine + Orthophosphate (R01569, EC 3.1.3.5). Catalysed by 5'-nucleotidase / UDP-sugar diphosphatase: CD630DERM_25370.
Thymidine <=> Thymine + 2-Deoxy-D-ribose 1-phosphate. Thymidine + Orthophosphate <=> Thymine + 2-Deoxy-D-ribose 1-phosphate (R01570, EC 2.4.2.2). Catalysed by pyrimidine-nucleoside phosphorylase: pdp; purine/pyrimidine-nucleoside phosphorylase: CD630DERM_16600.
dTTP => dTMP. dTTP + H2O <=> dTMP + Diphosphate (R11323, EC 3.6.1.-). Catalysed by nucleoside triphosphate pyrophosphatase: CD630DERM_11430.
UTP => UMP. UTP + H2O <=> UMP + Diphosphate (R00662, EC 3.6.1.-). Catalysed by nucleoside triphosphate pyrophosphatase: CD630DERM_11430.
UTP => dUTP. UTP + Formate <=> dUTP + CO2 + H2O (R11635, EC 1.1.98.6). Catalysed by ribonucleoside-triphosphate reductase (formate): nrdD (CD630DERM_01080).
CTP => CMP. CTP + H2O <=> CMP + Diphosphate (R00515, EC 3.6.1.-). Catalysed by nucleoside triphosphate pyrophosphatase: CD630DERM_11430.
Cytosine <=> Cytidine. Cytidine + Orthophosphate <=> Cytosine + alpha-D-Ribose 1-phosphate (R02296, EC 2.4.2.2). Catalysed by pyrimidine-nucleoside phosphorylase: pdp; purine/pyrimidine-nucleoside phosphorylase: CD630DERM_16600.
Cytidine => CMP. ATP + Cytidine <=> ADP + CMP (R00513, EC 2.7.1.48). Catalysed by uridine kinase: CD630DERM_05570.
CMP => Cytidine. CMP + H2O <=> Cytidine + Orthophosphate (R00511, EC 3.1.3.5). Catalysed by 5'-nucleotidase / UDP-sugar diphosphatase: CD630DERM_25370.
Cytidine => CMP. UTP + Cytidine <=> UDP + CMP (R00516). Catalysed by uridine kinase: CD630DERM_05570.
CMP <=> CDP. ATP + CMP <=> ADP + CDP (R00512, EC 2.7.4.25). Catalysed by CMP/dCMP kinase: cmk (CD630DERM_18160).
CDP => dCDP. dCDP + Thioredoxin disulfide + H2O <=> Thioredoxin + CDP (R02024, EC 1.17.4.1). Catalysed by ribonucleoside-diphosphate reductase alpha chain: nrdE, CD630DERM_12610; ribonucleoside-diphosphate reductase beta chain: nrdF.
dCMP => dUMP. dCMP + H2O <=> dUMP + Ammonia (R01663, EC 3.5.4.12). Catalysed by dCMP deaminase: CD630DERM_18990, CD630DERM_34770.
dCMP => Deoxycytidine. dCMP + H2O <=> Deoxycytidine + Orthophosphate (R01664, EC 3.1.3.5). Catalysed by 5'-nucleotidase / UDP-sugar diphosphatase: CD630DERM_25370.
dCMP <=> dCDP. ATP + dCMP <=> ADP + dCDP (R01665, EC 2.7.4.25). Catalysed by CMP/dCMP kinase: cmk.
Deoxycytidine => Deoxyuridine. Deoxycytidine + H2O <=> Deoxyuridine + Ammonia (R02485, EC 3.5.4.5). Catalysed by cytidine deaminase: cdd (CD630DERM_24380).
Cytidine => CMP. GTP + Cytidine <=> GDP + CMP (R00517, EC 2.7.1.48). Catalysed by uridine kinase: CD630DERM_05570.
Cytidine => CMP. dATP + Cytidine <=> dADP + CMP (R01548). Catalysed by uridine kinase: CD630DERM_05570.
Cytidine => Uridine. Cytidine + H2O <=> Uridine + Ammonia (R01878, EC 3.5.4.5). Catalysed by cytidine deaminase: cdd.
Cytidine => CMP. dGTP + Cytidine <=> dGDP + CMP (R02091). Catalysed by uridine kinase: CD630DERM_05570.
Cytidine => CMP. dCTP + Cytidine <=> dCDP + CMP (R02371). Catalysed by uridine kinase: CD630DERM_05570.
Cytidine => CMP. dUTP + Cytidine <=> dUDP + CMP (R02372). Catalysed by uridine kinase: CD630DERM_05570.
CTP => dCTP. CTP + Formate <=> dCTP + CO2 + H2O (R11636, EC 1.1.98.6). Catalysed by ribonucleoside-triphosphate reductase (formate): nrdD.

## Compounds on the reference map, across all species
UDP; DNA; RNA; CMP; CTP; L-Glutamine; UTP; Urea; beta-Alanine; UMP; Uracil; CDP; 5-Phospho-alpha-D-ribose 1-diphosphate; Carbamoyl phosphate; Thymine; Thymidine; 3-Oxopropanoate; dCMP; Orotate; Uridine; (S)-Dihydroorotate; dTDP; dTMP; dUMP; Cytosine; Malonate; 5,6-Dihydrouracil; N-Carbamoyl-L-aspartate; dCTP; dTTP; dUTP; Cytidine; Deoxyuridine; 2-Deoxy-D-ribose 1-phosphate; dCDP; Barbiturate; Deoxycytidine; 3',5'-Cyclic CMP; 3-Hydroxypropanoate; Orotidine 5'-phosphate; Pseudouridine 5'-phosphate; (R)-3-Amino-2-methylpropanoate; dUDP; 3'-UMP; Carbamate; Pseudouridine; Methylmalonate; 2',3'-Cyclic CMP; 2',3'-Cyclic UMP; 5-Methylcytosine; 3-Ureidopropionate; 5-Hydroxymethyldeoxycytidylate; 5-Methylbarbiturate; 3'-CMP; P1,P4-Bis(5'-uridyl) tetraphosphate; 2'-Deoxy-5-hydroxymethylcytidine-5'-diphosphate; 2'-Deoxy-5-hydroxymethylcytidine-5'-triphosphate; 3-Oxo-3-ureidopropanoate; (Z)-3-Ureidoacrylate peracid; (Z)-3-Peroxyaminoacrylate; Aminoacrylate; Ureidoacrylate; 3-Oxo-3-ureidoisobutyrate; (R)-5,6-Dihydrothymine; (R)-3-Ureidoisobutyrate; 3',5'-Cyclic UMP

## Related pathways
Pentose phosphate pathway; Arginine biosynthesis; Alanine, aspartate and glutamate metabolism; Valine, leucine and isoleucine degradation; beta-Alanine metabolism
